Terpenoid backbone biosynthesis in Homo sapiens
Subsystem of blankName (saracardoso/Metabolic_Models), a genome-scale metabolic model of Homo sapiens. It holds 10 reactions and 8 genes.

1. MAR01573, EC 2.3.3.10
   acetoacetyl-CoA + acetyl-CoA + H2O -> CoA + H+ + HMG-CoA  (mitochondria)
   Genes: HMGCS2
   Evidence: PMID 11479731, 11087424, 11108725, 1358203, 7893153 Closed in the default model.

2. MAR06901, EC 2.5.1.91
   farnesyl-PP + 7 isopentenyl-pPP -> all-trans-decaprenyl-diphosphate + 7 PPi  (cytosol)
   Genes: PDSS1 or PDSS2

3. MAR06903, EC 2.5.1.39
   4-hydroxybenzoate + all-trans-decaprenyl-diphosphate -> 3-decaprenyl-4-hydroxybenzoate + PPi  (mitochondria)
   Genes: COQ2

4. MAR06904, EC 1.14.13.-
   3-decaprenyl-4-hydroxybenzoate + H+ + NADPH + O2 -> 3,4-dihydroxy-5-all-trans-decaprenylbenzoate + H2O + NADP+  (mitochondria)
   Genes: COQ6

5. MAR06905, EC 2.1.1.114
   3,4-dihydroxy-5-all-trans-decaprenylbenzoate + SAM -> 3-methoxy-4-hydroxy-5-all-trans-decaprenylbenzoate + H+ + SAH  (mitochondria)
   Genes: COQ3

6. MAR06906, EC 4.1.1.-
   3-methoxy-4-hydroxy-5-all-trans-decaprenylbenzoate + H+ -> 2-methoxy-6-(all-trans-decaprenyl)phenol + CO2  (mitochondria)

7. MAR06907, EC 1.14.13.-
   2-methoxy-6-(all-trans-decaprenyl)phenol + H+ + NADPH + O2 -> 2-methoxy-6-all trans-decaprenyl-2-methoxy-1,4-benzoquinol + H2O + NADP+  (mitochondria)
   Genes: COQ6

8. MAR06908, EC 2.1.1.201
   2-methoxy-6-all trans-decaprenyl-2-methoxy-1,4-benzoquinol + SAM -> 6-methoxy-3-methyl-2-all-trans-decaprenyl-1,4-benzoquinol + H+ + SAH  (mitochondria)
   Genes: COQ5

9. MAR06909, EC 1.14.-.-
   6-methoxy-3-methyl-2-all-trans-decaprenyl-1,4-benzoquinol + H+ + NADPH + O2 -> 3-demethylubiquinol-10 + H2O + NADP+  (mitochondria)
   Genes: COQ7

10. MAR06910, EC 2.1.1.64
   3-demethylubiquinol-10 + SAM -> H+ + SAH + ubiquinol  (mitochondria)
   Genes: COQ3